One subsystem of akk_GCF_018847135.1 (Zhangjyfree/fast-mic-manuscript), a genome-scale metabolic model of an organism or community that the file does not name: 4 reactions and 1 gene.

1. acetaldehyde:NAD+ oxidoreductase (CoA-acetylating), EC 1.2.1.10
   NAD + CoA + Acetaldehyde <=> H+ + NADH + Acetyl-CoA  (cytosol)

2. D-Ribose 1,5-phosphomutase, EC 5.4.2.2
   Ribose 1-phosphate <=> ribose-5-phosphate  (cytosol)
   Genes: NZ_CP072025_1_184

3. butanal:NAD+ oxidoreductase (CoA-acylating), EC 1.2.1.10
   NAD + CoA + Butanal <=> H+ + NADH + Butyryl-CoA  (cytosol)

4. D-Ribose 1,5-phosphomutase, EC 5.4.2.2
   Ribose 1-phosphate <=> alpha-D-Ribose 5-phosphate  (cytosol)
   Genes: NZ_CP072025_1_184

Subsystem: 2'-deoxy-alpha-D-ribose 1-phosphate degradation